PSTv2 (gregmedlock/psy_recon): Pyrimidine metabolism
Organism: an organism or community that the file does not name
8 reactions and 9 genes.

1. thioredoxin reductase (NADPH), EC 1.6.4.5, 1.8.1.9
   trdox + H+ + NADPH ⇌ trdrd + NADP  (cytosol)
   Genes: PSPTO_1178

2. yUMP synthetase, EC 4.2.1.70
   ribose-5-phosphate + Uracil → Pseudouridine 5'-phosphate + H2O  (cytosol)
   Genes: PSPTO_3840 or PSPTO_3817

3. orotidine-5'-phosphate decarboxylase, EC 4.1.1.23
   Orotidylic acid + H+ → CO2 + UMP  (cytosol)
   Genes: PSPTO_2028

4. UMP kinase, EC 2.7.4.4, 2.7.4.14, 2.7.4.22, 2.7.4.-
   ATP + UMP ⇌ ADP + UDP  (cytosol)
   Genes: PSPTO_1536

5. dCTP deaminase, EC 3.5.4.13
   dCTP + H+ + H2O → dUTP + NH3  (cytosol)
   Genes: PSPTO_4144

6. nucleoside-diphosphate kinase (ATP:CDP), EC 2.7.4.6
   CDP + ATP ⇌ ADP + CTP  (cytosol)
   Genes: PSPTO_1430

7. orotate phosphoribosyltransferase, EC 2.4.2.10
   PPi + Orotidylic acid ⇌ Orotate + PRPP  (cytosol)
   Genes: PSPTO_0080

8. uracil phosphoribosyltransferase, EC 2.4.2.9
   Uracil + PRPP → PPi + UMP  (cytosol)
   Genes: PSPTO_5039